Tetrahydrobiopterin metabolism in Staphylococcus epidermidis NIH08001
Subsystem of AGORA2 Staphylococcus epidermidis NIH08001, a genome-scale metabolic model of Staphylococcus epidermidis NIH08001, version 2.01. It holds 3 reactions and 3 genes.

reaction | equation | compartment | EC | gene rule | PMID
6, 7-Dihydropteridine Reductase | 6,7-dihydrobiopterin + H+ + NADH → NAD+ + 5,6,7,8-tetrahydrobiopterin | cytosol | 1.5.1.34 | HMPREF1390_RS03185 or HMPREF1390_RS02710 | -
GTP Cyclohydrolase I | GTP + H2O → 7,8-dihydroneopterin 3-triphosphate(4-) + Formate + H+ | cytosol | 3.5.4.16 | 1155135.3.1199_2.peg | -
NADPH:6, 7-Dihydropteridine Oxidoreductase Ec:1.5.1.34 | 6,7-dihydrobiopterin + H+ + NADPH → NADP+ + 5,6,7,8-tetrahydrobiopterin | cytosol | - | HMPREF1390_RS03185 or HMPREF1390_RS02710 | -

Genes: HMPREF1390_RS03185, HMPREF1390_RS02710, 1155135.3.1199_2.peg